One subsystem of Path2Models BMID000000142346, a genome-scale metabolic model of Alteromonas macleodii ATCC 27126: 2 reactions and 2 genes.
The model assigns no subsystems; reactions are grouped by the KEGG pathway of their KEGG reaction, so a group may be only a fragment of its pathway. Arrows are two-way because the pipeline did not curate directions.

1. Penicillin amidohydrolase, EC 3.5.1.11
   H2O + penicillin <-> 6-aminopenicillanic acid zwitterion + fatty acid anion  (intracellular)
   Genes: MASE_07495

2. R04872, EC 1.21.3.1
   isopenicillin N(1-) + 2 H2O <-> N-[(5S)-5-ammonio-5-carboxylatopentanoyl]-L-cysteinyl-D-valinate + dioxygen  (intracellular)
   Genes: MASE_16290

Genes: MASE_07495, MASE_16290

Subsystem: Penicillin and cephalosporin biosynthesis